A KEGG organism pathway
Organism: Corynebacterium renale (Prokaryotes > Bacteria > Actinomycetota > Corynebacterium) (part 1 of 5)
Derived from the reference map by orthology, which does not show that the pathway is active here.

## Reaction sequence 1
1) Acetyl-[acyl-carrier protein] + Malonyl-[acyl-carrier protein] <=> Acetoacetyl-[acp]. Acetyl-[acyl-carrier protein] + Malonyl-[acyl-carrier protein] <=> Acetoacetyl-[acp] + CO2 + Acyl-carrier protein (R04355, EC 2.3.1.-). Catalysed by fatty acid synthase, bacteria type: fasB (NCTC7448_00314), kasB (NCTC7448_01123).
2) Acetoacetyl-[acp] <=> (3R)-3-Hydroxybutanoyl-[acyl-carrier protein]. (3R)-3-Hydroxybutanoyl-[acyl-carrier protein] + NADP+ <=> Acetoacetyl-[acp] + NADPH + H+ (R04533, EC 2.3.1.-). Catalysed by fatty acid synthase, bacteria type: fasB, kasB.
3) (3R)-3-Hydroxybutanoyl-[acyl-carrier protein] <=> But-2-enoyl-[acyl-carrier protein]. (3R)-3-Hydroxybutanoyl-[acyl-carrier protein] <=> But-2-enoyl-[acyl-carrier protein] + H2O (R04428, EC 2.3.1.-). Catalysed by fatty acid synthase, bacteria type: fasB, kasB.
4) But-2-enoyl-[acyl-carrier protein] <=> Butyryl-[acp]. Butyryl-[acp] + NAD+ <=> But-2-enoyl-[acyl-carrier protein] + NADH + H+ (R04429, EC 2.3.1.-). Catalysed by fatty acid synthase, bacteria type: fasB, kasB.
5) Butyryl-[acp] + Malonyl-[acyl-carrier protein] <=> 3-Oxohexanoyl-[acp]. Butyryl-[acp] + Malonyl-[acyl-carrier protein] <=> 3-Oxohexanoyl-[acp] + CO2 + Acyl-carrier protein (R04952, EC 2.3.1.-). Catalysed by fatty acid synthase, bacteria type: fasB, kasB.
6) 3-Oxohexanoyl-[acp] <=> (3R)-3-Hydroxyhexanoyl-[acyl-carrier protein]. (3R)-3-Hydroxyhexanoyl-[acyl-carrier protein] + NADP+ <=> 3-Oxohexanoyl-[acp] + NADPH + H+ (R04953, EC 2.3.1.-). Catalysed by fatty acid synthase, bacteria type: fasB, kasB.
7) (3R)-3-Hydroxyhexanoyl-[acyl-carrier protein] <=> trans-Hex-2-enoyl-[acp]. (3R)-3-Hydroxyhexanoyl-[acyl-carrier protein] <=> trans-Hex-2-enoyl-[acp] + H2O (R04954, EC 2.3.1.-). Catalysed by fatty acid synthase, bacteria type: fasB, kasB.
8) trans-Hex-2-enoyl-[acp] <=> Hexanoyl-[acp]. Hexanoyl-[acp] + NAD+ <=> trans-Hex-2-enoyl-[acp] + NADH + H+ (R04955, EC 2.3.1.-). Catalysed by fatty acid synthase, bacteria type: fasB, kasB.
9) Hexanoyl-[acp] + Malonyl-[acyl-carrier protein] <=> 3-Oxooctanoyl-[acp]. Hexanoyl-[acp] + Malonyl-[acyl-carrier protein] <=> 3-Oxooctanoyl-[acp] + CO2 + Acyl-carrier protein (R04957, EC 2.3.1.-). Catalysed by fatty acid synthase, bacteria type: fasB, kasB.
10) 3-Oxooctanoyl-[acp] <=> (3R)-3-Hydroxyoctanoyl-[acyl-carrier protein]. (3R)-3-Hydroxyoctanoyl-[acyl-carrier protein] + NADP+ <=> 3-Oxooctanoyl-[acp] + NADPH + H+ (R04536, EC 2.3.1.-). Catalysed by fatty acid synthase, bacteria type: fasB, kasB.
11) (3R)-3-Hydroxyoctanoyl-[acyl-carrier protein] <=> trans-Oct-2-enoyl-[acp]. (3R)-3-Hydroxyoctanoyl-[acyl-carrier protein] <=> trans-Oct-2-enoyl-[acp] + H2O (R04537, EC 2.3.1.-). Catalysed by fatty acid synthase, bacteria type: fasB, kasB.
12) trans-Oct-2-enoyl-[acp] <=> Octanoyl-[acp]. Octanoyl-[acp] + NAD+ <=> trans-Oct-2-enoyl-[acp] + NADH + H+ (R04958, EC 2.3.1.-). Catalysed by fatty acid synthase, bacteria type: fasB, kasB.
13) Octanoyl-[acp] + Malonyl-[acyl-carrier protein] <=> 3-Oxodecanoyl-[acp]. Octanoyl-[acp] + Malonyl-[acyl-carrier protein] <=> 3-Oxodecanoyl-[acp] + CO2 + Acyl-carrier protein (R04960, EC 2.3.1.-). Catalysed by fatty acid synthase, bacteria type: fasB, kasB.
14) 3-Oxodecanoyl-[acp] <=> (3R)-3-Hydroxydecanoyl-[acyl-carrier protein]. (3R)-3-Hydroxydecanoyl-[acyl-carrier protein] + NADP+ <=> 3-Oxodecanoyl-[acp] + NADPH (R04534, EC 2.3.1.-). Catalysed by fatty acid synthase, bacteria type: fasB, kasB.
15) (3R)-3-Hydroxydecanoyl-[acyl-carrier protein] <=> trans-Dec-2-enoyl-[acp]. (3R)-3-Hydroxydecanoyl-[acyl-carrier protein] <=> trans-Dec-2-enoyl-[acp] + H2O (R04535, EC 2.3.1.-). Catalysed by fatty acid synthase, bacteria type: fasB, kasB.
16) trans-Dec-2-enoyl-[acp] <=> Decanoyl-[acp]. Decanoyl-[acp] + NAD+ <=> trans-Dec-2-enoyl-[acp] + NADH + H+ (R04961, EC 2.3.1.-). Catalysed by fatty acid synthase, bacteria type: fasB, kasB.
17) Decanoyl-[acp] + Malonyl-[acyl-carrier protein] <=> 3-Oxododecanoyl-[acp]. Decanoyl-[acp] + Malonyl-[acyl-carrier protein] <=> 3-Oxododecanoyl-[acp] + CO2 + Acyl-carrier protein (R04963, EC 2.3.1.-). Catalysed by fatty acid synthase, bacteria type: fasB, kasB.
18) 3-Oxododecanoyl-[acp] <=> (3R)-3-Hydroxydodecanoyl-[acyl-carrier protein]. (3R)-3-Hydroxydodecanoyl-[acyl-carrier protein] + NADP+ <=> 3-Oxododecanoyl-[acp] + NADPH + H+ (R04964, EC 2.3.1.-). Catalysed by fatty acid synthase, bacteria type: fasB, kasB.
19) (3R)-3-Hydroxydodecanoyl-[acyl-carrier protein] <=> trans-Dodec-2-enoyl-[acp]. (3R)-3-Hydroxydodecanoyl-[acyl-carrier protein] <=> trans-Dodec-2-enoyl-[acp] + H2O (R04965, EC 2.3.1.-). Catalysed by fatty acid synthase, bacteria type: fasB, kasB.
20) trans-Dodec-2-enoyl-[acp] <=> Dodecanoyl-[acyl-carrier protein]. Dodecanoyl-[acyl-carrier protein] + NAD+ <=> trans-Dodec-2-enoyl-[acp] + NADH + H+ (R04724, EC 2.3.1.-). Catalysed by fatty acid synthase, bacteria type: fasB, kasB.
21) Dodecanoyl-[acyl-carrier protein] + Malonyl-[acyl-carrier protein] <=> 3-Oxotetradecanoyl-[acp]. Dodecanoyl-[acyl-carrier protein] + Malonyl-[acyl-carrier protein] <=> 3-Oxotetradecanoyl-[acp] + CO2 + Acyl-carrier protein (R04726, EC 2.3.1.-). Catalysed by fatty acid synthase, bacteria type: fasB, kasB.
22) 3-Oxotetradecanoyl-[acp] <=> (3R)-3-Hydroxytetradecanoyl-[acyl-carrier protein]. (3R)-3-Hydroxytetradecanoyl-[acyl-carrier protein] + NADP+ <=> 3-Oxotetradecanoyl-[acp] + NADPH + H+ (R04566, EC 2.3.1.-). Catalysed by fatty acid synthase, bacteria type: fasB, kasB.
23) (3R)-3-Hydroxytetradecanoyl-[acyl-carrier protein] <=> trans-Tetradec-2-enoyl-[acp]. (3R)-3-Hydroxytetradecanoyl-[acyl-carrier protein] <=> trans-Tetradec-2-enoyl-[acp] + H2O (R04568, EC 2.3.1.-). Catalysed by fatty acid synthase, bacteria type: fasB, kasB.
24) trans-Tetradec-2-enoyl-[acp] <=> Tetradecanoyl-[acp]. Tetradecanoyl-[acp] + NAD+ <=> trans-Tetradec-2-enoyl-[acp] + NADH + H+ (R04966, EC 2.3.1.-). Catalysed by fatty acid synthase, bacteria type: fasB, kasB.
25) Tetradecanoyl-[acp] + Malonyl-[acyl-carrier protein] <=> 3-Oxohexadecanoyl-[acp]. Tetradecanoyl-[acp] + Malonyl-[acyl-carrier protein] <=> 3-Oxohexadecanoyl-[acp] + CO2 + Acyl-carrier protein (R04968, EC 2.3.1.-). Catalysed by fatty acid synthase, bacteria type: fasB, kasB.
26) 3-Oxohexadecanoyl-[acp] <=> (3R)-3-Hydroxypalmitoyl-[acyl-carrier protein]. (3R)-3-Hydroxypalmitoyl-[acyl-carrier protein] + NADP+ <=> 3-Oxohexadecanoyl-[acp] + NADPH + H+ (R04543, EC 2.3.1.-). Catalysed by fatty acid synthase, bacteria type: fasB, kasB.
27) (3R)-3-Hydroxypalmitoyl-[acyl-carrier protein] <=> trans-Hexadec-2-enoyl-[acp]. (3R)-3-Hydroxypalmitoyl-[acyl-carrier protein] <=> trans-Hexadec-2-enoyl-[acp] + H2O (R04544, EC 2.3.1.-). Catalysed by fatty acid synthase, bacteria type: fasB, kasB.
28) trans-Hexadec-2-enoyl-[acp] <=> Hexadecanoyl-[acp]. Hexadecanoyl-[acp] + NAD+ <=> trans-Hexadec-2-enoyl-[acp] + NADH + H+ (R04969, EC 2.3.1.-). Catalysed by fatty acid synthase, bacteria type: fasB, kasB.

## Reaction sequence 2
1) Acetyl-CoA + Oxaloacetate <=> Citrate. Citrate + CoA <=> Acetyl-CoA + H2O + Oxaloacetate (R00351, EC 2.3.3.1). Catalysed by citrate synthase: gltA (NCTC7448_01472).
2) Citrate <=> Isocitrate. Citrate <=> cis-Aconitate + H2O (R01325, EC 4.2.1.3). Catalysed by aconitate hydratase A / 2-methylisocitrate dehydratase: Acn (NCTC7448_01941). Then: Isocitrate <=> cis-Aconitate + H2O (R01900, EC 4.2.1.3). Catalysed by aconitate hydratase A / 2-methylisocitrate dehydratase: Acn. Alternatively: Citrate <=> Isocitrate (R01324, EC 4.2.1.3). Catalysed by aconitate hydratase A / 2-methylisocitrate dehydratase: Acn.
3) Isocitrate <=> 2-Oxoglutarate. Isocitrate + NADP+ <=> Oxalosuccinate + NADPH + H+ (R01899, EC 1.1.1.42). Catalysed by isocitrate dehydrogenase: icd (NCTC7448_01336). Then: Oxalosuccinate <=> 2-Oxoglutarate + CO2 (R00268, EC 1.1.1.42). Catalysed by isocitrate dehydrogenase: icd. Alternatively: Isocitrate + NADP+ <=> 2-Oxoglutarate + CO2 + NADPH + H+ (R00267, EC 1.1.1.42). Catalysed by isocitrate dehydrogenase: icd.
4) 2-Oxoglutarate + Enzyme N6-(lipoyl)lysine => [Dihydrolipoyllysine-residue succinyltransferase] S-succinyldihydrolipoyllysine. 2-Oxoglutarate + Thiamin diphosphate <=> 3-Carboxy-1-hydroxypropyl-ThPP + CO2 (R00621, EC 1.2.4.2). Catalysed by multifunctional 2-oxoglutarate metabolism enzyme: kgd (NCTC7448_01663). Then: 3-Carboxy-1-hydroxypropyl-ThPP + Enzyme N6-(lipoyl)lysine <=> [Dihydrolipoyllysine-residue succinyltransferase] S-succinyldihydrolipoyllysine + Thiamin diphosphate (R03316, EC 1.2.4.2). Catalysed by multifunctional 2-oxoglutarate metabolism enzyme: kgd. Alternatively: 2-Oxoglutarate + Enzyme N6-(lipoyl)lysine <=> [Dihydrolipoyllysine-residue succinyltransferase] S-succinyldihydrolipoyllysine + CO2 (R01700, EC 1.2.4.2). Catalysed by multifunctional 2-oxoglutarate metabolism enzyme: kgd.
5) [Dihydrolipoyllysine-residue succinyltransferase] S-succinyldihydrolipoyllysine => Succinyl-CoA + Enzyme N6-(dihydrolipoyl)lysine. Succinyl-CoA + Enzyme N6-(dihydrolipoyl)lysine <=> CoA + [Dihydrolipoyllysine-residue succinyltransferase] S-succinyldihydrolipoyllysine (R02570, EC 2.3.1.61). Catalysed by multifunctional 2-oxoglutarate metabolism enzyme: kgd.
6) Enzyme N6-(dihydrolipoyl)lysine <=> Enzyme N6-(lipoyl)lysine. Enzyme N6-(dihydrolipoyl)lysine + NAD+ <=> Enzyme N6-(lipoyl)lysine + NADH + H+ (R07618, EC 1.8.1.4). Catalysed by dihydrolipoyl dehydrogenase: lpd (NCTC7448_01101).
7) Succinyl-CoA <=> Succinate. Succinyl-CoA + Acetate <=> Acetyl-CoA + Succinate (R10343, EC 2.8.3.18). Catalysed by succinyl-CoA:acetate CoA-transferase: cat1 (NCTC7448_00361).
8) Succinate <=> Fumarate. Quinone + Succinate <=> Hydroquinone + Fumarate (R02164, EC 1.3.5.1). Catalysed by succinate dehydrogenase flavoprotein subunit: sdhA (NCTC7448_01103); succinate dehydrogenase iron-sulfur subunit: frdB (NCTC7448_01104); succinate dehydrogenase cytochrome b subunit: SdhCD (NCTC7448_01102).
9) Fumarate <=> (S)-Malate. (S)-Malate <=> Fumarate + H2O (R01082, EC 4.2.1.2). Catalysed by fumarate hydratase, class II: fumC (NCTC7448_01607).
10) (S)-Malate <=> Oxaloacetate. (S)-Malate + NAD+ <=> Oxaloacetate + NADH + H+ (R00342, EC 1.1.1.37). Catalysed by malate dehydrogenase: Mdh (NCTC7448_00216). Alternatively: (S)-Malate + Quinone <=> Oxaloacetate + Hydroquinone (R00361, EC 1.1.5.4). Catalysed by malate dehydrogenase (quinone): mqo (NCTC7448_02130).

## Reaction sequence 3 (genes listed for only part of it)
1) GTP <=> Formamidopyrimidine nucleoside triphosphate. GTP + H2O <=> Formamidopyrimidine nucleoside triphosphate (R00428, EC 3.5.4.16). Catalysed by GTP cyclohydrolase IA: folE (NCTC7448_00455).
2) Formamidopyrimidine nucleoside triphosphate <=> 2,5-Diaminopyrimidine nucleoside triphosphate. Formamidopyrimidine nucleoside triphosphate + H2O <=> 2,5-Diaminopyrimidine nucleoside triphosphate + Formate (R05046, EC 3.5.4.16). Catalysed by GTP cyclohydrolase IA: folE.
3) 2,5-Diaminopyrimidine nucleoside triphosphate <=> 2,5-Diamino-6-(5'-triphosphoryl-3',4'-trihydroxy-2'-oxopentyl)-amino-4-oxopyrimidine (R05048, EC 3.5.4.16). Catalysed by GTP cyclohydrolase IA: folE.
4) 2,5-Diamino-6-(5'-triphosphoryl-3',4'-trihydroxy-2'-oxopentyl)-amino-4-oxopyrimidine <=> 7,8-Dihydroneopterin 3'-triphosphate. 7,8-Dihydroneopterin 3'-triphosphate + H2O <=> 2,5-Diamino-6-(5'-triphosphoryl-3',4'-trihydroxy-2'-oxopentyl)-amino-4-oxopyrimidine (R04639, EC 3.5.4.16). Catalysed by GTP cyclohydrolase IA: folE.
5) 7,8-Dihydroneopterin 3'-triphosphate <=> Dihydroneopterin phosphate. Reaction R04638. No gene is listed for this step.
6) Dihydroneopterin phosphate <=> 7,8-Dihydroneopterin. Reaction R04621. No gene is listed for this step.
- Alternative to steps 5-6: 7,8-Dihydroneopterin 3'-triphosphate <=> 7,8-Dihydroneopterin. 7,8-Dihydroneopterin 3'-triphosphate + 3 H2O <=> 7,8-Dihydroneopterin + 3 Orthophosphate (R04620, EC 3.1.3.1). Catalysed by alkaline phosphatase: phoA (NCTC7448_00907); alkaline phosphatase D: pld (NCTC7448_00383).
7) 7,8-Dihydroneopterin <=> 6-(Hydroxymethyl)-7,8-dihydropterin. 7,8-Dihydroneopterin <=> Glycolaldehyde + 6-(Hydroxymethyl)-7,8-dihydropterin (R03504, EC 4.1.2.25). Catalysed by 7,8-dihydroneopterin aldolase/epimerase/oxygenase: folX (NCTC7448_00453).
8) 6-(Hydroxymethyl)-7,8-dihydropterin <=> 6-Hydroxymethyl-7,8-dihydropterin diphosphate. ATP + 6-(Hydroxymethyl)-7,8-dihydropterin <=> AMP + 6-Hydroxymethyl-7,8-dihydropterin diphosphate (R03503, EC 2.7.6.3). Catalysed by 2-amino-4-hydroxy-6-hydroxymethyldihydropteridine diphosphokinase: folK (NCTC7448_00452).
9) From the product of step 7: 6-(Hydroxymethyl)-7,8-dihydropterin <=> Dihydropteroate. 6-(Hydroxymethyl)-7,8-dihydropterin + 4-Aminobenzoate <=> Dihydropteroate + H2O (R03066, EC 2.5.1.15). Catalysed by dihydropteroate synthase: folP1 (NCTC7448_00454), folP2 (NCTC7448_01649).
10) From the product of step 8: 6-Hydroxymethyl-7,8-dihydropterin diphosphate <=> Dihydropteroate. 6-Hydroxymethyl-7,8-dihydropterin diphosphate + 4-Aminobenzoate <=> Diphosphate + Dihydropteroate (R03067, EC 2.5.1.15). Catalysed by dihydropteroate synthase: folP1, folP2.
11) Dihydropteroate <=> Dihydrofolate. ATP + Dihydropteroate + L-Glutamate <=> ADP + Orthophosphate + Dihydrofolate (R02237, EC 6.3.2.12, 6.3.2.17). Catalysed by dihydrofolate synthase / folylpolyglutamate synthase: fgs (NCTC7448_00213).
12) Dihydrofolate <=> Tetrahydrofolate. Tetrahydrofolate + NAD+ <=> Dihydrofolate + NADH + H+ (R00936, EC 1.5.1.3). Catalysed by dihydrofolate reductase: folA (NCTC7448_01480). Alternatively: Tetrahydrofolate + NADP+ <=> Dihydrofolate + NADPH + H+ (R00939, EC 1.5.1.3). Catalysed by dihydrofolate reductase: folA.

## Reaction sequence 4
1) 5-Phospho-alpha-D-ribose 1-diphosphate + L-Glutamine <=> 5-Phosphoribosylamine. 5-Phosphoribosylamine + Diphosphate + L-Glutamate <=> L-Glutamine + 5-Phospho-alpha-D-ribose 1-diphosphate + H2O (R01072, EC 2.4.2.14). Catalysed by amidophosphoribosyltransferase: purF (NCTC7448_00379).
2) 5-Phosphoribosylamine <=> 5'-Phosphoribosylglycinamide. ATP + 5-Phosphoribosylamine + Glycine <=> ADP + Orthophosphate + 5'-Phosphoribosylglycinamide (R04144, EC 6.3.4.13). Catalysed by phosphoribosylamine---glycine ligase: purD_1 (NCTC7448_00410).
3) 5'-Phosphoribosylglycinamide <=> 5'-Phosphoribosyl-N-formylglycinamide. 10-Formyltetrahydrofolate + 5'-Phosphoribosylglycinamide <=> Tetrahydrofolate + 5'-Phosphoribosyl-N-formylglycinamide (R04325, EC 2.1.2.2). Catalysed by phosphoribosylglycinamide formyltransferase 1: purN (NCTC7448_01490). Alternatively: Formate + ATP + 5'-Phosphoribosylglycinamide <=> ADP + Orthophosphate + 5'-Phosphoribosyl-N-formylglycinamide (R06974, EC 6.3.1.21). Catalysed by phosphoribosylglycinamide formyltransferase 2: purT (NCTC7448_00495).
4) 5'-Phosphoribosyl-N-formylglycinamide <=> 2-(Formamido)-N1-(5'-phosphoribosyl)acetamidine. ATP + 5'-Phosphoribosyl-N-formylglycinamide + L-Glutamine + H2O <=> ADP + Orthophosphate + 2-(Formamido)-N1-(5'-phosphoribosyl)acetamidine + L-Glutamate (R04463, EC 6.3.5.3). Catalysed by phosphoribosylformylglycinamidine synthase subunit PurS: purS (NCTC7448_00391); phosphoribosylformylglycinamidine synthase subunit PurQ / glutaminase: purQ (NCTC7448_00390); phosphoribosylformylglycinamidine synthase subunit PurL: purL (NCTC7448_00389).
5) 2-(Formamido)-N1-(5'-phosphoribosyl)acetamidine <=> Aminoimidazole ribotide. ATP + 2-(Formamido)-N1-(5'-phosphoribosyl)acetamidine <=> ADP + Orthophosphate + Aminoimidazole ribotide (R04208, EC 6.3.3.1). Catalysed by phosphoribosylformylglycinamidine cyclo-ligase: purM (NCTC7448_00378).
6) Aminoimidazole ribotide <=> 5-Carboxyamino-1-(5-phospho-D-ribosyl)imidazole. ATP + Aminoimidazole ribotide + HCO3- <=> ADP + Orthophosphate + 5-Carboxyamino-1-(5-phospho-D-ribosyl)imidazole (R07404, EC 6.3.4.18). Catalysed by 5-(carboxyamino)imidazole ribonucleotide synthase: purK (NCTC7448_01368).
7) 5-Carboxyamino-1-(5-phospho-D-ribosyl)imidazole <=> 1-(5-Phospho-D-ribosyl)-5-amino-4-imidazolecarboxylate (R07405, EC 5.4.99.18). Catalysed by 5-(carboxyamino)imidazole ribonucleotide mutase: purE (NCTC7448_01369).
8) 1-(5-Phospho-D-ribosyl)-5-amino-4-imidazolecarboxylate <=> 1-(5'-Phosphoribosyl)-5-amino-4-(N-succinocarboxamide)-imidazole. ATP + 1-(5-Phospho-D-ribosyl)-5-amino-4-imidazolecarboxylate + L-Aspartate <=> ADP + Orthophosphate + 1-(5'-Phosphoribosyl)-5-amino-4-(N-succinocarboxamide)-imidazole (R04591, EC 6.3.2.6). Catalysed by phosphoribosylaminoimidazole-succinocarboxamide synthase: purC (NCTC7448_00405).
9) 1-(5'-Phosphoribosyl)-5-amino-4-(N-succinocarboxamide)-imidazole <=> 1-(5'-Phosphoribosyl)-5-amino-4-imidazolecarboxamide. 1-(5'-Phosphoribosyl)-5-amino-4-(N-succinocarboxamide)-imidazole <=> Fumarate + 1-(5'-Phosphoribosyl)-5-amino-4-imidazolecarboxamide (R04559, EC 4.3.2.2). Catalysed by adenylosuccinate lyase: purB (NCTC7448_00409).
10) 1-(5'-Phosphoribosyl)-5-amino-4-imidazolecarboxamide <=> 1-(5'-Phosphoribosyl)-5-formamido-4-imidazolecarboxamide. 10-Formyltetrahydrofolate + 1-(5'-Phosphoribosyl)-5-amino-4-imidazolecarboxamide <=> Tetrahydrofolate + 1-(5'-Phosphoribosyl)-5-formamido-4-imidazolecarboxamide (R04560, EC 2.1.2.3). Catalysed by phosphoribosylaminoimidazolecarboxamide formyltransferase / IMP cyclohydrolase: purH (NCTC7448_01491).
11) 1-(5'-Phosphoribosyl)-5-formamido-4-imidazolecarboxamide <=> IMP. IMP + H2O <=> 1-(5'-Phosphoribosyl)-5-formamido-4-imidazolecarboxamide (R01127, EC 3.5.4.10). Catalysed by phosphoribosylaminoimidazolecarboxamide formyltransferase / IMP cyclohydrolase: purH.

## Reaction sequence 5
1) beta-D-Glucose 6-phosphate <=> D-Glucono-1,5-lactone 6-phosphate. beta-D-Glucose 6-phosphate + NADP+ <=> D-Glucono-1,5-lactone 6-phosphate + NADPH + H+ (R02736, EC 1.1.1.363, 1.1.1.49). Catalysed by glucose-6-phosphate 1-dehydrogenase: Zwf (NCTC7448_01963). Alternatively: beta-D-Glucose 6-phosphate + NAD+ <=> D-Glucono-1,5-lactone 6-phosphate + NADH + H+ (R10907, EC 1.1.1.363). Catalysed by glucose-6-phosphate 1-dehydrogenase: Zwf.
2) D-Glucono-1,5-lactone 6-phosphate <=> 6-Phospho-D-gluconate. D-Glucono-1,5-lactone 6-phosphate + H2O <=> 6-Phospho-D-gluconate (R02035, EC 3.1.1.31). Catalysed by 6-phosphogluconolactonase: pgl (NCTC7448_01965).
3) 6-Phospho-D-gluconate <=> D-Ribulose 5-phosphate. 6-Phospho-D-gluconate + NADP+ <=> D-Ribulose 5-phosphate + CO2 + NADPH + H+ (R01528, EC 1.1.1.44). Catalysed by 6-phosphogluconate dehydrogenase: gnd (NCTC7448_01888). Alternatively: 6-Phospho-D-gluconate + NAD+ <=> D-Ribulose 5-phosphate + CO2 + NADH + H+ (R10221, EC 1.1.1.343). Catalysed by 6-phosphogluconate dehydrogenase: gnd.
4) D-Ribulose 5-phosphate <=> D-Xylulose 5-phosphate (R01529, EC 5.1.3.1). Catalysed by ribulose-phosphate 3-epimerase: Rpe (NCTC7448_01979).
5) From the product of step 3: D-Ribulose 5-phosphate <=> D-Ribose 5-phosphate. D-Ribose 5-phosphate <=> D-Ribulose 5-phosphate (R01056, EC 5.3.1.6). Catalysed by ribose 5-phosphate isomerase B: rpiB (NCTC7448_00250).
6) D-Ribose 5-phosphate + D-Xylulose 5-phosphate <=> Sedoheptulose 7-phosphate + D-Glyceraldehyde 3-phosphate. Sedoheptulose 7-phosphate + D-Glyceraldehyde 3-phosphate <=> D-Ribose 5-phosphate + D-Xylulose 5-phosphate (R01641, EC 2.2.1.1). Catalysed by transketolase: tkt (NCTC7448_01961).
7) Sedoheptulose 7-phosphate + D-Glyceraldehyde 3-phosphate <=> D-Erythrose 4-phosphate + D-Fructose 6-phosphate (R08575, EC 2.2.1.2). Catalysed by transaldolase: tal (NCTC7448_01962).
8) D-Erythrose 4-phosphate + D-Xylulose 5-phosphate <=> D-Fructose 6-phosphate + D-Glyceraldehyde 3-phosphate. D-Fructose 6-phosphate + D-Glyceraldehyde 3-phosphate <=> D-Erythrose 4-phosphate + D-Xylulose 5-phosphate (R01067, EC 2.2.1.1). Catalysed by transketolase: tkt.
9) D-Fructose 6-phosphate <=> alpha-D-Glucose 6-phosphate. alpha-D-Glucose 6-phosphate <=> D-Fructose 6-phosphate (R13199, EC 5.3.1.9). Catalysed by glucose-6-phosphate isomerase: pgi (NCTC7448_01485).
10) alpha-D-Glucose 6-phosphate <=> beta-D-Glucose 6-phosphate (R02739, EC 5.1.3.15, 5.3.1.9). Catalysed by glucose-6-phosphate 1-epimerase: yeaD (NCTC7448_00171); glucose-6-phosphate isomerase: pgi.

## Reaction sequence 6
1) Pyruvate <=> (S)-2-Acetolactate. (S)-2-Acetolactate + CO2 <=> 2 Pyruvate (R00226, EC 2.2.1.6). Catalysed by acetolactate synthase I/II/III large subunit: ilvB_1 (NCTC7448_00756), ilvB_2 (NCTC7448_01757); acetolactate synthase I/III small subunit: ilvH (NCTC7448_01758).
2) (S)-2-Acetolactate <=> 3-Hydroxy-3-methyl-2-oxobutanoic acid (R05071, EC 1.1.1.86). Catalysed by ketol-acid reductoisomerase: ilvC (NCTC7448_01759).
3) 3-Hydroxy-3-methyl-2-oxobutanoic acid => (R)-2,3-Dihydroxy-3-methylbutanoate. (R)-2,3-Dihydroxy-3-methylbutanoate + NADP+ <=> 3-Hydroxy-3-methyl-2-oxobutanoic acid + NADPH + H+ (R04440, EC 1.1.1.86). Catalysed by ketol-acid reductoisomerase: ilvC.
- Alternative to steps 2-3: (S)-2-Acetolactate => (R)-2,3-Dihydroxy-3-methylbutanoate. (R)-2,3-Dihydroxy-3-methylbutanoate + NADP+ <=> (S)-2-Acetolactate + NADPH + H+ (R04439, EC 1.1.1.86). Catalysed by ketol-acid reductoisomerase: ilvC.
4) (R)-2,3-Dihydroxy-3-methylbutanoate <=> 3-Methyl-2-oxobutanoic acid. (R)-2,3-Dihydroxy-3-methylbutanoate <=> 3-Methyl-2-oxobutanoic acid + H2O (R04441, EC 4.2.1.9). Catalysed by dihydroxy-acid dehydratase: ilvD (NCTC7448_01754).
5) 3-Methyl-2-oxobutanoic acid <=> L-Valine. L-Valine + 2-Oxoglutarate <=> 3-Methyl-2-oxobutanoic acid + L-Glutamate (R01214, EC 2.6.1.42). Catalysed by branched-chain amino acid aminotransferase: ilvE (NCTC7448_00047).
6) New starting compound: 2-Oxobutanoate <=> (S)-2-Aceto-2-hydroxybutanoate. Pyruvate + 2-Oxobutanoate <=> (S)-2-Aceto-2-hydroxybutanoate + CO2 (R08648, EC 2.2.1.6). Catalysed by acetolactate synthase I/II/III large subunit: ilvB_1, ilvB_2; acetolactate synthase I/III small subunit: ilvH.
7) (S)-2-Aceto-2-hydroxybutanoate <=> (R)-3-Hydroxy-3-methyl-2-oxopentanoate (R05069, EC 1.1.1.86). Catalysed by ketol-acid reductoisomerase: ilvC.
8) (R)-3-Hydroxy-3-methyl-2-oxopentanoate => (R)-2,3-Dihydroxy-3-methylpentanoate. (R)-2,3-Dihydroxy-3-methylpentanoate + NADP+ <=> (R)-3-Hydroxy-3-methyl-2-oxopentanoate + NADPH + H+ (R05068, EC 1.1.1.86). Catalysed by ketol-acid reductoisomerase: ilvC.
9) (R)-2,3-Dihydroxy-3-methylpentanoate <=> (S)-3-Methyl-2-oxopentanoic acid. (R)-2,3-Dihydroxy-3-methylpentanoate <=> (S)-3-Methyl-2-oxopentanoic acid + H2O (R05070, EC 4.2.1.9). Catalysed by dihydroxy-acid dehydratase: ilvD.
10) (S)-3-Methyl-2-oxopentanoic acid <=> L-Isoleucine. L-Isoleucine + 2-Oxoglutarate <=> (S)-3-Methyl-2-oxopentanoic acid + L-Glutamate (R02199, EC 2.6.1.42). Catalysed by branched-chain amino acid aminotransferase: ilvE.

## Reaction sequence 7
1) alpha-D-Glucose <=> alpha-D-Glucose 6-phosphate. ATP + alpha-D-Glucose <=> ADP + alpha-D-Glucose 6-phosphate (R01786, EC 2.7.1.2). Catalysed by glucokinase: glk (NCTC7448_00033). Alternatively: Polyphosphate + alpha-D-Glucose <=> Polyphosphate + alpha-D-Glucose 6-phosphate (R02189, EC 2.7.1.63). Catalysed by polyphosphate glucokinase: ppgK (NCTC7448_02061).
2) alpha-D-Glucose 6-phosphate <=> D-Fructose 6-phosphate. Reaction R13199 (pgi), as in step 9 of reaction sequence 5.
3) D-Fructose 6-phosphate <=> D-Fructose 1,6-bisphosphate. ATP + D-Fructose 6-phosphate <=> ADP + D-Fructose 1,6-bisphosphate (R00756, EC 2.7.1.11). Catalysed by ATP-dependent phosphofructokinase / diphosphate-dependent phosphofructokinase: pfkA (NCTC7448_01743).
4) D-Fructose 1,6-bisphosphate <=> Glycerone phosphate + D-Glyceraldehyde 3-phosphate (R01068, EC 4.1.2.13). Catalysed by fructose-bisphosphate aldolase, class II: fba (NCTC7448_00507).
5) Glycerone phosphate <=> D-Glyceraldehyde 3-phosphate. D-Glyceraldehyde 3-phosphate <=> Glycerone phosphate (R01015, EC 5.3.1.1). Catalysed by triosephosphate isomerase (TIM): tpi (NCTC7448_01967).
6) D-Glyceraldehyde 3-phosphate <=> 3-Phospho-D-glyceroyl phosphate. D-Glyceraldehyde 3-phosphate + Orthophosphate + NAD+ <=> 3-Phospho-D-glyceroyl phosphate + NADH + H+ (R01061, EC 1.2.1.12). Catalysed by glyceraldehyde 3-phosphate dehydrogenase (phosphorylating): gap_1 (NCTC7448_01557), gap_2 (NCTC7448_01969).
7) 3-Phospho-D-glyceroyl phosphate <=> 3-Phospho-D-glycerate. ATP + 3-Phospho-D-glycerate <=> ADP + 3-Phospho-D-glyceroyl phosphate (R01512, EC 2.7.2.3). Catalysed by phosphoglycerate kinase: pgk (NCTC7448_01968).
8) 3-Phospho-D-glycerate <=> 2-Phospho-D-glycerate. 2-Phospho-D-glycerate <=> 3-Phospho-D-glycerate (R01518, EC 5.4.2.11). Catalysed by 2,3-bisphosphoglycerate-dependent phosphoglycerate mutase: gpmA (NCTC7448_01130).
9) 2-Phospho-D-glycerate <=> Phosphoenolpyruvate. 2-Phospho-D-glycerate <=> Phosphoenolpyruvate + H2O (R00658, EC 4.2.1.11). Catalysed by enolase 1/2/3: eno (NCTC7448_01583).
10) Phosphoenolpyruvate <=> Pyruvate. ATP + Pyruvate <=> ADP + Phosphoenolpyruvate (R00200, EC 2.7.1.40). Catalysed by pyruvate kinase: pyk (NCTC7448_02180).

## Reaction sequence 8
1) 5-Phospho-alpha-D-ribose 1-diphosphate <=> 1-(5-Phospho-D-ribosyl)-ATP. 1-(5-Phospho-D-ribosyl)-ATP + Diphosphate <=> ATP + 5-Phospho-alpha-D-ribose 1-diphosphate (R01071, EC 2.4.2.17). Catalysed by ATP phosphoribosyltransferase: hisG (NCTC7448_01922).
2) 1-(5-Phospho-D-ribosyl)-ATP <=> Phosphoribosyl-AMP. 1-(5-Phospho-D-ribosyl)-ATP + H2O <=> Phosphoribosyl-AMP + Diphosphate (R04035, EC 3.6.1.31). Catalysed by phosphoribosyl-ATP pyrophosphohydrolase: hisE (NCTC7448_01923).
3) Phosphoribosyl-AMP <=> 5-(5-Phospho-D-ribosylaminoformimino)-1-(5-phosphoribosyl)-imidazole-4-carboxamide. Phosphoribosyl-AMP + H2O <=> 5-(5-Phospho-D-ribosylaminoformimino)-1-(5-phosphoribosyl)-imidazole-4-carboxamide (R04037, EC 3.5.4.19). Catalysed by phosphoribosyl-AMP cyclohydrolase: hisI (NCTC7448_02184).
4) 5-(5-Phospho-D-ribosylaminoformimino)-1-(5-phosphoribosyl)-imidazole-4-carboxamide <=> N-(5'-Phospho-D-1'-ribulosylformimino)-5-amino-1-(5''-phospho-D-ribosyl)-4-imidazolecarboxamide (R04640, EC 5.3.1.16). Catalysed by phosphoribosyl isomerase A: priA_2 (NCTC7448_02187).
5) N-(5'-Phospho-D-1'-ribulosylformimino)-5-amino-1-(5''-phospho-D-ribosyl)-4-imidazolecarboxamide <=> D-erythro-1-(Imidazol-4-yl)glycerol 3-phosphate. N-(5'-Phospho-D-1'-ribulosylformimino)-5-amino-1-(5''-phospho-D-ribosyl)-4-imidazolecarboxamide + L-Glutamine <=> D-erythro-1-(Imidazol-4-yl)glycerol 3-phosphate + 1-(5'-Phosphoribosyl)-5-amino-4-imidazolecarboxamide + L-Glutamate (R04558, EC 4.3.2.10). Catalysed by imidazole glycerol-phosphate synthase subunit HisF: hisF (NCTC7448_02185); imidazole glycerol-phosphate synthase subunit HisH: hisH (NCTC7448_02188).
6) D-erythro-1-(Imidazol-4-yl)glycerol 3-phosphate <=> 3-(Imidazol-4-yl)-2-oxopropyl phosphate. D-erythro-1-(Imidazol-4-yl)glycerol 3-phosphate <=> 3-(Imidazol-4-yl)-2-oxopropyl phosphate + H2O (R03457, EC 4.2.1.19). Catalysed by imidazoleglycerol-phosphate dehydratase: hisB (NCTC7448_02191).
7) 3-(Imidazol-4-yl)-2-oxopropyl phosphate <=> L-Histidinol phosphate. L-Histidinol phosphate + 2-Oxoglutarate <=> 3-(Imidazol-4-yl)-2-oxopropyl phosphate + L-Glutamate (R03243, EC 2.6.1.9). Catalysed by histidinol-phosphate aminotransferase: pat (NCTC7448_00931), hisC (NCTC7448_02192).
8) L-Histidinol phosphate <=> L-Histidinol. L-Histidinol phosphate + H2O <=> L-Histidinol + Orthophosphate (R03013, EC 3.1.3.15). Catalysed by histidinol-phosphatase: hisN (NCTC7448_01432).
9) L-Histidinol <=> L-Histidinal. L-Histidinol + NAD+ <=> L-Histidinal + NADH + H+ (R03012, EC 1.1.1.23). Catalysed by histidinol dehydrogenase: hisD (NCTC7448_02193).
10) L-Histidinal <=> L-Histidine. L-Histidinal + H2O + NAD+ <=> L-Histidine + NADH + H+ (R01163, EC 1.1.1.23). Catalysed by histidinol dehydrogenase: hisD.

## Reaction sequence 9
1) Oxaloacetate <=> Phosphoenolpyruvate. GTP + Oxaloacetate <=> GDP + Phosphoenolpyruvate + CO2 (R00431, EC 4.1.1.32). Catalysed by phosphoenolpyruvate carboxykinase (GTP): pck (NCTC7448_00606). Alternatively: ITP + Oxaloacetate <=> IDP + Phosphoenolpyruvate + CO2 (R00726, EC 4.1.1.32). Catalysed by phosphoenolpyruvate carboxykinase (GTP): pck.
2) Phosphoenolpyruvate <=> 2-Phospho-D-glycerate. Reaction R00658 (eno), as in step 9 of reaction sequence 7.
3) 2-Phospho-D-glycerate <=> 3-Phospho-D-glycerate. Reaction R01518 (gpmA), as in step 8 of reaction sequence 7.
4) 3-Phospho-D-glycerate <=> 3-Phospho-D-glyceroyl phosphate. Reaction R01512 (pgk), as in step 7 of reaction sequence 7.
5) 3-Phospho-D-glyceroyl phosphate <=> D-Glyceraldehyde 3-phosphate. Reaction R01061 (gap_1, gap_2), as in step 6 of reaction sequence 7.
6) D-Glyceraldehyde 3-phosphate <=> Glycerone phosphate. Reaction R01015 (tpi), as in step 5 of reaction sequence 7.
7) Glycerone phosphate + D-Glyceraldehyde 3-phosphate <=> D-Fructose 1,6-bisphosphate. Reaction R01068 (fba), as in step 4 of reaction sequence 7.
8) D-Fructose 1,6-bisphosphate <=> D-Fructose 6-phosphate. D-Fructose 1,6-bisphosphate + H2O <=> D-Fructose 6-phosphate + Orthophosphate (R00762, EC 3.1.3.11). Catalysed by fructose-1,6-bisphosphatase II: glpX (NCTC7448_01608).

## Reaction sequence 10
1) L-Aspartate <=> 4-Phospho-L-aspartate. ATP + L-Aspartate <=> ADP + 4-Phospho-L-aspartate (R00480, EC 2.7.2.4). Catalysed by aspartate kinase: ask (NCTC7448_00986).
2) 4-Phospho-L-aspartate <=> L-Aspartate 4-semialdehyde. L-Aspartate 4-semialdehyde + Orthophosphate + NADP+ <=> 4-Phospho-L-aspartate + NADPH + H+ (R02291, EC 1.2.1.11). Catalysed by aspartate-semialdehyde dehydrogenase: asd (NCTC7448_00987).
3) L-Aspartate 4-semialdehyde <=> L-Homoserine. L-Homoserine + NAD+ <=> L-Aspartate 4-semialdehyde + NADH + H+ (R01773, EC 1.1.1.3). Catalysed by homoserine dehydrogenase: hom (NCTC7448_01704). Alternatively: L-Homoserine + NADP+ <=> L-Aspartate 4-semialdehyde + NADPH + H+ (R01775, EC 1.1.1.3). Catalysed by homoserine dehydrogenase: hom.

Name of this pathway: Metabolic pathways - Corynebacterium renale
KEGG pathway crl01100
Class: Pathway map
